Generated by homology with MetaCyc database (JunGeng/Microbiota-D3): L-isoleucine biosynthesis I (from threonine)
Organism: Phocaeicola dorei DSM 17855
3 reactions and 3 genes.

1. 2-iminobutanoate deaminase, EC 3.5.99.10
   2-iminobutanoate + H+ + H2O -> 2-oxobutanoate + ammonium  (system)
   Genes: GKD17_RS08915 [WP_007838469.1]

2. (S)-2-aceto-2-hydroxybutanoate synthase;acetohydroxybutanoate synthase;pyruvate:2-oxobutanoate acetaldehydetransferase (decarboxylating), EC 2.2.1.6
   2-oxobutanoate + H+ + pyruvate -> (S)-2-aceto-2-hydroxybutanoate + CO2  (system)
   Genes: ilvB [WP_007837719.1]

3. 2,3-dihydroxy-3-methylvalerate hydro-lyase;(R)-2,3-dihydroxy-3-methylpentanoate dehydratase;dihydroxy-acid dehydratase, EC 4.2.1.9
   (R)-2,3-dihydroxy-3-methylpentanoate -> (S)-3-methyl-2-oxopentanoate + H2O  (system)
   Genes: ilvD [WP_007842662.1]

Genes: GKD17_RS08915, ilvD, ilvB